bsubtilis (hollowjellyfish0405/GEM-Analysis-gapseq-AlphaGEM-Zebrafish): 1,3-propanediol biosynthesis (engineered)
Organism: an organism or community that the file does not name
28 reactions and 7 genes.

- D-Glucose + ATP → H+ + ADP + D-glucose-6-phosphate in the cytosol. ATP:D-glucose 6-phosphotransferase (EC 2.7.1.1, 2.7.1.2), encoded by sp_P54495_P54495. KEGG R00299; MetaNetX MNXR100612.
- D-glucose-6-phosphate ⇌ D-fructose-6-phosphate in the cytosol. D-glucose-6-phosphate aldose-ketose-isomerase (EC 5.3.1.9), encoded by sp_P80860_P80860. KEGG R00771; MetaNetX MNXR106678.
- ATP + D-fructose-6-phosphate → H+ + ADP + D-fructose-1,6-bisphosphate in the cytosol. ATP:D-fructose-6-phosphate 1-phosphotransferase (EC 2.7.1.11), encoded by sp_O34529_O34529. KEGG R00756; MetaNetX MNXR106666.
- D-fructose-1,6-bisphosphate ⇌ Glycerone-phosphate + Glyceraldehyde3-phosphate in the cytosol. D-fructose-1,6-bisphosphate D-glyceraldehyde-3-phosphate-lyase (glycerone-phosphate-forming) (EC 4.1.2.13, 4.1.2.7), encoded by sp_P13243_P13243 or sp_P42420_P42420. KEGG R01068; MetaNetX MNXR99459.
- H+ + NADH + Glycerone-phosphate → NAD + Glycerol-3-phosphate in the cytosol. sn-Glycerol-3-phosphate:NAD+ 2-oxidoreductase (EC 1.1.1.94), encoded by sp_P46919_P46919. KEGG R00842; MetaNetX MNXR99876.
- Sedoheptulose 1,7-bisphosphate ⇌ Glycerone-phosphate + D-Erythrose4-phosphate in the cytosol. Sedoheptulose 1,7-bisphosphate D-glyceraldehyde-3-phosphate-lyase (EC 4.1.2.13, 4.1.2.7), encoded by sp_P13243_P13243 or sp_P42420_P42420. KEGG R01829; MetaNetX MNXR99461.
- D-fructose-1-phosphate ⇌ Glycerone-phosphate + D-Glyceraldehyde in the cytosol. D-Fructose 1-phosphate D-glyceraldehyde-3-phosphate-lyase (EC 4.1.2.13, 4.1.2.7), encoded by sp_P13243_P13243 or sp_P42420_P42420. KEGG R02568; MetaNetX MNXR99460.
- 1,6-di-O-phosphonato-beta-D-fructofuranose ⇌ Glycerone-phosphate + Glyceraldehyde3-phosphate in the cytosol. beta-D-fructose-1,6-bisphosphate D-glyceraldehyde-3-phosphate-lyase (glycerone-phosphate-forming) (EC 4.1.2.13, 4.1.2.7), encoded by sp_P13243_P13243 or sp_P42420_P42420.
- CTP + D-fructose-6-phosphate → H+ + CDP + D-fructose-1,6-bisphosphate in the cytosol. CTP:D-fructose-6-phosphate 1-phosphotransferase (EC 2.7.1.11), encoded by sp_O34529_O34529. KEGG R00767; MetaNetX MNXR106674.
- UTP + D-fructose-6-phosphate → H+ + UDP + D-fructose-1,6-bisphosphate in the cytosol. UTP:D-fructose-6-phosphate 1-phosphotransferase (EC 2.7.1.11), encoded by sp_O34529_O34529. KEGG R00769; MetaNetX MNXR106676.
- ITP + D-fructose-6-phosphate → H+ + IDP + D-fructose-1,6-bisphosphate in the cytosol. ITP:D-fructose-6-phosphate 1-phosphotransferase (EC 2.7.1.11), encoded by sp_O34529_O34529. KEGG R00770; MetaNetX MNXR106677.
- beta-D-Glucose 6-phosphate ⇌ D-fructose-6-phosphate in the cytosol. beta-D-Glucose 6-phosphate ketol-isomerase (EC 5.3.1.9), encoded by sp_P80860_P80860.
- D-glucose-6-phosphate ⇌ beta-D-Glucose 6-phosphate in the cytosol. alpha-D-Glucose 6-phosphate ketol-isomerase (EC 5.3.1.9), encoded by sp_P80860_P80860.
- beta-D-Glucose + ATP → H+ + ADP + beta-D-Glucose 6-phosphate in the cytosol. ATP:beta-D-glucose 6-phosphotransferase (EC 2.7.1.1, 2.7.1.2), encoded by sp_P54495_P54495. KEGG R01600; MetaNetX MNXR107081.
- ATP + Sedoheptulose7-phosphate → H+ + ADP + Sedoheptulose 1,7-bisphosphate in the cytosol. ATP:Sedoheptulose 7-phosphate 1-phosphotransferase (EC 2.7.1.11), encoded by sp_O34529_O34529. KEGG R01843; MetaNetX MNXR102510.
- CTP + Sedoheptulose7-phosphate → H+ + CDP + Sedoheptulose 1,7-bisphosphate in the cytosol. CTP:Sedoheptulose 7-phosphate 1-phosphotransferase (EC 2.7.1.11), encoded by sp_O34529_O34529.
- UTP + Sedoheptulose7-phosphate → H+ + UDP + Sedoheptulose 1,7-bisphosphate in the cytosol. UTP:Sedoheptulose 7-phosphate 1-phosphotransferase (EC 2.7.1.11), encoded by sp_O34529_O34529.
- ITP + Sedoheptulose7-phosphate → H+ + IDP + Sedoheptulose 1,7-bisphosphate in the cytosol. ITP:Sedoheptulose 7-phosphate 1-phosphotransferase (EC 2.7.1.11), encoded by sp_O34529_O34529.
- ATP + D-Tagatose 6-phosphate → H+ + ADP + D-Tagatose 1,6-biphosphate in the cytosol. ATP:D-tagatose-6-phosphate 1-phosphotransferase (EC 2.7.1.11), encoded by sp_O31714_O31714 or sp_O34529_O34529. KEGG R03236; MetaNetX MNXR102509.
- CTP + D-Tagatose 6-phosphate → H+ + CDP + D-Tagatose 1,6-biphosphate in the cytosol. CTP:D-Tagatose 6-phosphate 1-phosphotransferase (EC 2.7.1.11), encoded by sp_O34529_O34529. KEGG R03237; MetaNetX MNXR108039.
- UTP + D-Tagatose 6-phosphate → H+ + UDP + D-Tagatose 1,6-biphosphate in the cytosol. UTP:D-Tagatose 6-phosphate 1-phosphotransferase (EC 2.7.1.11), encoded by sp_O34529_O34529. KEGG R03238; MetaNetX MNXR108040.
- ITP + D-Tagatose 6-phosphate → H+ + IDP + D-Tagatose 1,6-biphosphate in the cytosol. ITP:D-Tagatose 6-phosphate 1-phosphotransferase (EC 2.7.1.11), encoded by sp_O34529_O34529. KEGG R03239; MetaNetX MNXR108041.
- ATP + ALPHA-D-GLUCOSE → H+ + ADP + 6-O-phosphonato-alpha-D-glucopyranose in the cytosol. ATP:alpha-D-glucose 6-phosphotransferase (EC 2.7.1.1, 2.7.1.2), encoded by sp_P54495_P54495.
- 6-O-phosphonato-alpha-D-glucopyranose ⇌ 6-O-phosphonato-beta-D-fructofuranose in the cytosol. alpha-D-Glucose 6-phosphate ketol-isomerase (EC 5.3.1.9), encoded by sp_P80860_P80860.
- CTP + 6-O-phosphonato-beta-D-fructofuranose → H+ + CDP + 1,6-di-O-phosphonato-beta-D-fructofuranose in the cytosol. CTP:D-fructose-6-phosphate 1-phosphotransferase (EC 2.7.1.11), encoded by sp_O34529_O34529.
- UTP + 6-O-phosphonato-beta-D-fructofuranose → H+ + UDP + 1,6-di-O-phosphonato-beta-D-fructofuranose in the cytosol. UTP:D-fructose-6-phosphate 1-phosphotransferase (EC 2.7.1.11), encoded by sp_O34529_O34529.
- ITP + 6-O-phosphonato-beta-D-fructofuranose → H+ + IDP + 1,6-di-O-phosphonato-beta-D-fructofuranose in the cytosol. ITP:D-fructose-6-phosphate 1-phosphotransferase (EC 2.7.1.11), encoded by sp_O34529_O34529.
- ATP + 6-O-phosphonato-beta-D-fructofuranose → H+ + ADP + 1,6-di-O-phosphonato-beta-D-fructofuranose in the cytosol. ATP:D-fructose-6-phosphate 1-phosphotransferase (EC 2.7.1.11), encoded by sp_O34529_O34529.

Genes: sp_P54495_P54495, sp_O34529_O34529, sp_P80860_P80860, sp_P46919_P46919, sp_P13243_P13243, sp_P42420_P42420, sp_O31714_O31714